Pentose and glucuronate interconversions in an organism or community that the file does not name
Subsystem of SRR9219933.asm1 (Gibbons-Lab/2021_microbiome_course_data), a genome-scale metabolic model of an organism or community that the file does not name. It holds 6 reactions and 2 genes.
The model file names no subsystems; reactions are grouped by the subsystem or pathway that their identifiers have in BiGG, VMH, KEGG or MetaCyc, so a group may be only a fragment of its pathway.

- D-Arabitol [extracellular space] + H+ [extracellular space] → D-Arabitol [cytosol] + H+ [cytosol]. D-arabinitol transport in via proton symporter, encoded by k141_46_255. MetaNetX MNXR95189.
- D-Arabitol + NAD+ ⇌ H+ + NADH + D-Xylulose in the cytosol. D-arabitol dehydrogenase (EC 1.1.1.11), no gene assigned. Rhea 17921, 17922; KEGG R05604; MetaNetX MNXR95188.
- L-Arabinose + H+ + NADPH → L Arabinitol + NADP+ in the cytosol. Arabinose reductase (EC 1.1.1.2, 1.1.1.21), encoded by k141_45_144. MetaNetX MNXR95911.
- H+ [extracellular space] + Ribitol [extracellular space] → H+ [cytosol] + Ribitol [cytosol]. Ribitol transport in via proton symporter, encoded by k141_46_255. MetaNetX MNXR104121.
- NAD+ + Ribitol ⇌ H+ + NADH + D-Ribulose in the cytosol. Ribitol dehydrogenase (EC 1.1.1.56), no gene assigned. Rhea 20053, 20054; KEGG R01895; MetaNetX MNXR103437.
- ATP + D-Ribulose → ADP + H+ + D-Ribulose 5-phosphate in the cytosol. D-ribulokinase (D-ribulose) (EC 2.7.1.16, 2.7.1.47), no gene assigned. Rhea 17601, 17602; KEGG R01526; MetaNetX MNXR103432.

Genes: k141_46_255, k141_45_144